Cardiolipin Biosynthesis CL(a-13:0/i-14:0/a-13:0/i-17:0)[rac] (SMP0388678)

Organism: Homo sapiens
Category: Metabolite Pathway / Metabolic

Description
Cardiolipin (CL) is an important component of the inner mitochondrial membrane where it constitutes about 20% of the total lipid composition. It is essential for the optimal function of numerous enzymes that are involved in mitochondrial energy metabolism (Wikipedia). Cardiolipin biosynthesis occurs mainly in the mitochondria, but there also exists an alternative synthesis route for CDP-diacylglycerol that takes place in the endoplasmic reticulum. This second route may supplement this pathway. All membrane-localized enzymes are coloured dark green in the image. First, dihydroxyacetone phosphate (or glycerone phosphate) from glycolysis is used by the cytosolic enzyme glycerol-3-phosphate dehydrogenase [NAD(+)] to synthesize sn-glycerol 3-phosphate. Second, the mitochondrial outer membrane enzyme glycerol-3-phosphate acyltransferase esterifies an acyl-group to the sn-1 position of sn-glycerol 3-phosphate to form 1-acyl-sn-glycerol 3-phosphate (lysophosphatidic acid or LPA). Third, the enzyme 1-acyl-sn-glycerol-3-phosphate acyltransferase converts LPA into phosphatidic acid (PA or 1,2-diacyl-sn-glycerol 3-phosphate) by esterifying an acyl-group to the sn-2 position of the glycerol backbone. PA is then transferred to the inner mitochondrial membrane to continue cardiolipin synthesis. Fourth, magnesium-dependent phosphatidate cytidylyltransferase catalyzes the conversion of PA into CDP-diacylglycerol. Fifth, CDP-diacylglycerol--glycerol-3-phosphate 3-phosphatidyltransferase synthesizes phosphatidylglycerophosphate (PGP). Sixth, phosphatidylglycerophosphatase and protein-tyrosine phosphatase dephosphorylates PGP to form phosphatidylglycerol (PG). Last, cardiolipin synthase catalyzes the synthesis of cardiolipin by transferring a phosphatidyl group from a second CDP-diacylglycerol to PG. It requires a divalent metal cation cofactor.

Reactions among these elements
1. Dihydroxyacetone phosphate + NADH => Glycerol 3-phosphate + NAD; catalyst: Glycerol-3-phosphate dehydrogenase [NAD(+)], cytoplasmic (GPD1)
2. Anteisotridecanoyl-CoA + Glycerol 3-phosphate => Coenzyme A + LysoPA(a-13:0/0:0); catalyst: Glycerol-3-phosphate acyltransferase (GPAM)
3. LysoPA(a-13:0/0:0) + Isotetradecanoyl-CoA => PA(a-13:0/i-14:0) + Coenzyme A; catalyst: 1-Acyl-sn-glycerol-3-phosphate acyltransferase epsilon (AGPAT5)
4. Cytidine triphosphate + PA(a-13:0/i-14:0) => Pyrophosphate + CDP-DG(a-13:0/i-14:0); catalyst: Phosphatidate cytidylyltransferase 2 (CDS2)
5. CDP-DG(a-13:0/i-14:0) + Glycerol 3-phosphate => PGP(a-13:0/i-14:0) + Cytidine monophosphate; catalyst: CDP-diacylglycerol--glycerol-3-phosphate 3-phosphatidyltransferase, mitochondrial (PGS1)

Proteins
Glycerol-3-phosphate dehydrogenase [NAD(+)], cytoplasmic (GPD1, P21695); 1-Acyl-sn-glycerol-3-phosphate acyltransferase epsilon (AGPAT5, Q9NUQ2); Phosphatidate cytidylyltransferase 2 (CDS2, O95674); CDP-diacylglycerol--glycerol-3-phosphate 3-phosphatidyltransferase, mitochondrial (PGS1, Q32NB8); Phosphatidylglycerophosphatase and protein-tyrosine phosphatase 1 (PTPMT1, Q8WUK0); Cardiolipin synthase (CRLS1, Q9UJA2); Glycerol-3-phosphate acyltransferase

Genes in the diagram
GPAM

Metabolites
Anteisotridecanoyl-CoA; CDP-DG(a-13:0/i-14:0); CDP-DG(a-13:0/i-17:0); Coenzyme A; Cytidine monophosphate; Cytidine triphosphate; Dihydroxyacetone phosphate; Glycerol 3-phosphate; Hydrogen Ion; Isotetradecanoyl-CoA; LysoPA(a-13:0/0:0); NAD; NADH; PA(a-13:0/i-14:0); PG(16:0/16:0); PGP(a-13:0/i-14:0); Phosphate; Pyrophosphate; Water

References
PMID 16678169, PMID 21173190, PMID 22409430, PMID 16460752, PMID 24549054, PMID 7772607, PMID 14702039, PMID 17974005